blankName (saracardoso/Metabolic_Models): Pool reactions
Organism: Homo sapiens
25 reactions and 19 genes.

- 1-acylglycerol-VLDL pool + H2O → glycerol + fatty acid-VLDL pool in the cytosol. MAR00010 (EC 3.1.1.23), encoded by MGLL or ABHD12 or ABHD6.
- 0.5 fatty acid-chylomicron pool + 0.5 fatty acid-VLDL pool → fatty acid-uptake pool in the extracellular. MAR00011, no gene assigned. Closed in the default model.
- fatty acid-uptake pool → 0.0001 (10Z)-heptadecenoic acid + 0.0001 (11Z,14Z)-eicosadienoic acid + 0.0001 (11Z,14Z,17Z)-eicosatrienoic acid + 0.0001 (13Z)-eicosenoic acid + 0.0001 (13Z)-octadecenoic acid + 0.0001 (13Z,16Z)-docosadienoic acid + 0.0001 (4Z,7Z,10Z,13Z,16Z)-DPA + 0.0001 (6Z,9Z)-octadecadienoic acid + 0.0001 (6Z,9Z,12Z,15Z,18Z)-TPA + 0.0001 (6Z,9Z,12Z,15Z,18Z,21Z)-THA + 0.0001 (7Z)-octadecenoic acid + 0.0001 (7Z)-tetradecenoic acid + 0.0001 (9E)-tetradecenoic acid + 0.0001 (9Z,12Z,15Z,18Z)-TTA + 0.0001 (9Z,12Z,15Z,18Z,21Z)-TPA + 0.0001 10,13,16,19-docosatetraenoic acid + 0.0001 10,13,16-docosatriynoic acid + 0.0001 12,15,18,21-tetracosatetraenoic acid + 0.0001 13,16,19-docosatrienoic acid + 0.0001 7-palmitoleic acid + 0.0001 8,11-eicosadienoic acid + 0.0001 9-eicosenoic acid + 0.0001 9-heptadecylenic acid + 0.0001 adrenic acid + 0.0082 arachidonate + 0.0001 behenic acid + 0.0001 cerotic acid + 0.0001 cis-cetoleic acid + 0.0001 cis-erucic acid + 0.0001 cis-gondoic acid + 0.0001 cis-vaccenic acid + 0.0041 DHA + 0.002 dihomo-gamma-linolenate + 0.0001 DPA + 0.0001 eicosanoate + 0.0001 elaidate + 0.001 EPA + 0.0001 gamma-linolenate + 0.0001 henicosanoic acid + 0.0001 lauric acid + 0.0001 lignocerate + 0.1535 linoleate + 0.0092 linolenate + 0.0001 margaric acid + 0.0001 mead acid + 0.0338 myristic acid + 0.0001 nervonic acid + 0.0001 nonadecylic acid + 0.3837 oleate + 0.0001 omega-3-arachidonic acid + 0.3015 palmitate + 0.0522 palmitolate + 0.0001 pentadecylic acid + 0.0001 physeteric acid + 0.046 stearate + 0.0001 stearidonic acid + 0.0001 tricosanoic acid + 0.0001 tridecylic acid + 0.0001 ximenic acid in the extracellular. MAR00012, no gene assigned. Closed in the default model.
- HDL → 20 cholesterol + 160 cholesterol-ester pool + HDL remnant in the extracellular. MAR00013 (EC 3.1.1.34), encoded by LPL. Closed in the default model.
- LDL → 680 cholesterol + 1515 cholesterol-ester pool + LDL remnant in the extracellular. MAR00014 (EC 3.1.1.34), encoded by LPL. Closed in the default model.
- 2 bile-PC pool + PC-LD pool + PE-LD pool → phospholipids extracellular pool in the extracellular. MAR00477, no gene assigned. Closed in the default model.
- 4(R)-hydroxy-dodec-(6Z)-enoate + CoA → (2E)-dodecenoyl-CoA + H+ + O2 in the mitochondria. MAR01185, no gene assigned.
- 4(S)-hydroxy-dodec-(6Z)-enoate + CoA → (2E)-dodecenoyl-CoA + H+ + O2 in the mitochondria. MAR01227, no gene assigned.
- HDL remnant → 2 apoA1 + 30 H+ + 90 PC-LD pool + 25 PE-LD pool + 30 PS-LD pool + 75 SM pool in the lysosome. MAR05233, no gene assigned. Closed in the default model.
- 2 apoA1 + 20 cholesterol + 160 cholesterol-ester pool + 30 H+ + 90 PC-LD pool + 25 PE-LD pool + 30 PS-LD pool + 75 SM pool → HDL in the endoplasmic reticulum. MAR05234, no gene assigned. Closed in the default model.
- LDL remnant → 25 2-lysolecithin pool + apoB100 + 110 CDP-diacylglycerol-LD-PI pool + 220 H+ + 425 PC-LD pool + 30 PE-LD pool + 160 SM pool in the lysosome. MAR05238, no gene assigned.
- 25 2-lysolecithin pool + apoB100 + 110 CDP-diacylglycerol-LD-PI pool + 680 cholesterol + 1515 cholesterol-ester pool + 220 H+ + 425 PC-LD pool + 30 PE-LD pool + 160 SM pool → LDL in the endoplasmic reticulum. MAR05239, no gene assigned. Closed in the default model.
- VLDL remnant → 165 2-lysolecithin pool + apoB100 + 7 apoE + 500 cholesterol + 1645 cholesterol-ester pool + H+ + 2165 PC-LD pool + 185 PE-LD pool + PI pool + 755 SM pool in the lysosome. MAR05243, no gene assigned.
- cholesterol-ester pool ⇌ 0.0004 cholesterol-ester-10,13,16,19-docosa + 0.0004 cholesterol-ester-10,13,16-docosa + 0.0004 cholesterol-ester-10-hepta + 0.0004 cholesterol-ester-11,14,17-eico + 0.0004 cholesterol-ester-11,14-eicosa + 0.0004 cholesterol-ester-11-docose + 0.0004 cholesterol-ester-11-eico + 0.0004 cholesterol-ester-12,15,18,21-tetracosa + 0.0004 cholesterol-ester-13,16,19-doco + 0.0004 cholesterol-ester-13,16-docosa + 0.0004 cholesterol-ester-13-docose + 0.0004 cholesterol-ester-13-eicose + 0.0004 cholesterol-ester-13-octade + 0.0004 cholesterol-ester-15-tetra + 0.0278 cholesterol-ester-4,7,10,13,16,19-doco + 0.0038 cholesterol-ester-4,7,10,13,16-docosa + 0.0116 cholesterol-ester-5,8,11,14,17-eico + 0.0004 cholesterol-ester-5,8,11-eico + 0.0004 cholesterol-ester-5-tetra + 0.0004 cholesterol-ester-6,9,12,15,18,21-tetra + 0.0004 cholesterol-ester-6,9,12,15,18-tetraco + 0.0025 cholesterol-ester-6,9,12,15-octa + 0.0004 cholesterol-ester-6,9-octa + 0.0059 cholesterol-ester-7,10,13,16,19-docosa + 0.0014 cholesterol-ester-7,10,13,16-docosa + 0.0004 cholesterol-ester-7-hexa + 0.0004 cholesterol-ester-7-octade + 0.0004 cholesterol-ester-7-tetrade + 0.0115 cholesterol-ester-8,11,14,17-eico + 0.0004 cholesterol-ester-8,11-eico + 0.0004 cholesterol-ester-9,12,15,18,21-tetra + 0.0004 cholesterol-ester-9,12,15,18-tetraco + 0.0004 cholesterol-ester-9-eicose + 0.0004 cholesterol-ester-9-heptade + 0.0004 cholesterol-ester-9-octa + 0.0004 cholesterol-ester-9-tetrade + 0.1083 cholesterol-ester-arach + 0.025 cholesterol-ester-cis-vac + 0.0215 cholesterol-ester-dihomo-gamma + 0.0004 cholesterol-ester-docosa + 0.0004 cholesterol-ester-eico + 0.0029 cholesterol-ester-gamma-lin + 0.0004 cholesterol-ester-heneico + 0.0004 cholesterol-ester-hepta + 0.0004 cholesterol-ester-hexacosa + 0.0004 cholesterol-ester-hexecose + 0.0004 cholesterol-ester-laur + 0.1915 cholesterol-ester-lin + 0.0084 cholesterol-ester-linolen + 0.0133 cholesterol-ester-myrist + 0.0004 cholesterol-ester-nanode + 0.1545 cholesterol-ester-ol + 0.222 cholesterol-ester-palm + 0.0219 cholesterol-ester-palmn + 0.0004 cholesterol-ester-penta + 0.1498 cholesterol-ester-stea + 0.0004 cholesterol-ester-tetraco + 0.0004 cholesterol-ester-trico + 0.0004 cholesterol-ester-tridec in the lysosome. cholesterol-ester pool formation and breakdown, no gene assigned.
- 165 2-lysolecithin pool + apoB100 + 7 apoE + 500 cholesterol + 1645 cholesterol-ester pool + H+ + 2165 PC-LD pool + 185 PE-LD pool + PI pool + 755 SM pool + 10385 TAG-VLDL pool → VLDL in the endoplasmic reticulum. MAR05244, no gene assigned. Closed in the default model.
- chylomicron remnant → 2-lysolecithin pool + apoB48 + apoE + 2 cholesterol + 3 cholesterol-ester pool + 2 H+ + PC-LD pool + PE-LD pool + PI pool + PS-LD pool + SM pool + 90 TAG-chylomicron pool in the lysosome. MAR05247, no gene assigned.
- TAG-extraction → 0.5 TAG-chylomicron pool + 0.5 TAG-VLDL pool in the extracellular. MAR09022, no gene assigned.
- 1-acylglycerol-3P pool ⇌ 0.0004 1-acylglycerol-3P-10,13,16,19-doco + 0.0004 1-acylglycerol-3P-10,13,16-docosa + 0.0004 1-acylglycerol-3P-10-heptade + 0.0004 1-acylglycerol-3P-11,14,17-eico + 0.0004 1-acylglycerol-3P-11,14-eicosa + 0.0004 1-acylglycerol-3P-11-docose + 0.0004 1-acylglycerol-3P-11-eico + 0.0004 1-acylglycerol-3P-12,15,18,21-tetra + 0.0004 1-acylglycerol-3P-13,16,19-doco + 0.0004 1-acylglycerol-3P-13,16-docosa + 0.0004 1-acylglycerol-3P-13-docose + 0.0004 1-acylglycerol-3P-13-eicose + 0.0004 1-acylglycerol-3P-13-octade + 0.0004 1-acylglycerol-3P-15-tetra + 0.0278 1-acylglycerol-3P-4,7,10,13,16,19-doco + 0.0038 1-acylglycerol-3P-4,7,10,13,16-docosa + 0.0116 1-acylglycerol-3P-5,8,11,14,17-eico + 0.0004 1-acylglycerol-3P-5,8,11-eico + 0.0004 1-acylglycerol-3P-5-tetrade + 0.0004 1-acylglycerol-3P-6,9,12,15,18,21-tetra + 0.0004 1-acylglycerol-3P-6,9,12,15,18-tetraco + 0.0025 1-acylglycerol-3P-6,9,12,15-octa + 0.0004 1-acylglycerol-3P-6,9-octa + 0.0059 1-acylglycerol-3P-7,10,13,16,19-docosa + 0.0014 1-acylglycerol-3P-7,10,13,16-docosa + 0.0004 1-acylglycerol-3P-7-hexade + 0.0004 1-acylglycerol-3P-7-octade + 0.0004 1-acylglycerol-3P-7-tetrade + 0.0115 1-acylglycerol-3P-8,11,14,17-eico + 0.0004 1-acylglycerol-3P-8,11-eico + 0.0004 1-acylglycerol-3P-9,12,15,18,21-tetra + 0.0004 1-acylglycerol-3P-9,12,15,18-tetraco + 0.0004 1-acylglycerol-3P-9-eicose + 0.0004 1-acylglycerol-3P-9-heptade + 0.0004 1-acylglycerol-3P-9-octade + 0.0004 1-acylglycerol-3P-9-tetrade + 0.1083 1-acylglycerol-3P-arach + 0.025 1-acylglycerol-3P-cis-vac + 0.0215 1-acylglycerol-3P-dihomo-gamma + 0.0004 1-acylglycerol-3P-docosa + 0.0004 1-acylglycerol-3P-eico + 0.0029 1-acylglycerol-3P-gamma-lin + 0.0004 1-acylglycerol-3P-heneico + 0.0004 1-acylglycerol-3P-heptade + 0.0004 1-acylglycerol-3P-hexacosa + 0.0004 1-acylglycerol-3P-hexecose + 0.0004 1-acylglycerol-3P-laur + 0.1915 1-acylglycerol-3P-lin + 0.0084 1-acylglycerol-3P-linolen + 0.0133 1-acylglycerol-3P-myrist + 0.0004 1-acylglycerol-3P-nanode + 0.1545 1-acylglycerol-3P-ol + 0.222 1-acylglycerol-3P-palm + 0.0219 1-acylglycerol-3P-palmn + 0.0004 1-acylglycerol-3P-pentade + 0.1498 1-acylglycerol-3P-stea + 0.0004 1-acylglycerol-3P-tetraco + 0.0004 1-acylglycerol-3P-trico + 0.0004 1-acylglycerol-3P-tridec in the cytosol. 1-acylglycerol-3-phosphate pool formation and breakdown, no gene assigned.
- 0.0001 1-acylglycerol-3P-10,13,16,19-doco + 0.0001 1-acylglycerol-3P-10,13,16-docosa + 0.0001 1-acylglycerol-3P-10-heptade + 0.0001 1-acylglycerol-3P-11,14,17-eico + 0.0001 1-acylglycerol-3P-11,14-eicosa + 0.0001 1-acylglycerol-3P-11-docose + 0.0001 1-acylglycerol-3P-11-eico + 0.0001 1-acylglycerol-3P-12,15,18,21-tetra + 0.0001 1-acylglycerol-3P-13,16,19-doco + 0.0001 1-acylglycerol-3P-13,16-docosa + 0.0001 1-acylglycerol-3P-13-docose + 0.0001 1-acylglycerol-3P-13-eicose + 0.0001 1-acylglycerol-3P-13-octade + 0.0001 1-acylglycerol-3P-15-tetra + 0.0081 1-acylglycerol-3P-4,7,10,13,16,19-doco + 0.0016 1-acylglycerol-3P-4,7,10,13,16-docosa + 0.0003 1-acylglycerol-3P-5,8,11,14,17-eico + 0.0001 1-acylglycerol-3P-5,8,11-eico + 0.0001 1-acylglycerol-3P-5-tetrade + 0.0001 1-acylglycerol-3P-6,9,12,15,18,21-tetra + 0.0001 1-acylglycerol-3P-6,9,12,15,18-tetraco + 0.0025 1-acylglycerol-3P-6,9,12,15-octa + 0.0001 1-acylglycerol-3P-6,9-octa + 0.0018 1-acylglycerol-3P-7,10,13,16,19-docosa + 0.0032 1-acylglycerol-3P-7,10,13,16-docosa + 0.0229 1-acylglycerol-3P-7-hexade + 0.0001 1-acylglycerol-3P-7-octade + 0.0001 1-acylglycerol-3P-7-tetrade + 0.0001 1-acylglycerol-3P-8,11,14,17-eico + 0.0001 1-acylglycerol-3P-8,11-eico + 0.0001 1-acylglycerol-3P-9,12,15,18,21-tetra + 0.0001 1-acylglycerol-3P-9,12,15,18-tetraco + 0.0001 1-acylglycerol-3P-9-eicose + 0.0001 1-acylglycerol-3P-9-heptade + 0.0001 1-acylglycerol-3P-9-octade + 0.0001 1-acylglycerol-3P-9-tetrade + 0.0521 1-acylglycerol-3P-arach + 0.0217 1-acylglycerol-3P-cis-vac + 0.0023 1-acylglycerol-3P-dihomo-gamma + 0.0001 1-acylglycerol-3P-docosa + 0.0001 1-acylglycerol-3P-eico + 0.003 1-acylglycerol-3P-gamma-lin + 0.0001 1-acylglycerol-3P-heneico + 0.0001 1-acylglycerol-3P-heptade + 0.0001 1-acylglycerol-3P-hexacosa + 0.0001 1-acylglycerol-3P-hexecose + 0.0001 1-acylglycerol-3P-laur + 0.281 1-acylglycerol-3P-lin + 0.0119 1-acylglycerol-3P-linolen + 0.0024 1-acylglycerol-3P-myrist + 0.0001 1-acylglycerol-3P-nanode + 0.4226 1-acylglycerol-3P-ol + 0.12 1-acylglycerol-3P-palm + 0.0001 1-acylglycerol-3P-palmn + 0.0001 1-acylglycerol-3P-pentade + 0.0384 1-acylglycerol-3P-stea + 0.0001 1-acylglycerol-3P-tetraco + 0.0001 1-acylglycerol-3P-trico + 0.0001 1-acylglycerol-3P-tridec → 1-acylglycerol-3P-bile-PC pool in the cytosol. MAR00561, no gene assigned. PMID 3111757.
- acyl-CoA pool → 0.0004 (10Z)-heptadecenoyl-CoA + 0.0004 (11Z)-docosenoyl-CoA + 0.0004 (11Z)-eicosenoyl-CoA + 0.0004 (11Z,14Z)-eicosadienoyl-CoA + 0.0004 (11Z,14Z,17Z)-eicosatrienoyl-CoA + 0.0004 (13Z)-docosenoyl-CoA + 0.0004 (13Z)-eicosenoyl-CoA + 0.0004 (13Z)-octadecenoyl-CoA + 0.0004 (13Z,16Z)-docosadienoyl-CoA + 0.0004 (15Z)-tetracosenoyl-CoA + 0.0038 (4Z,7Z,10Z,13Z,16Z)-docosapentaenoyl-CoA + 0.0278 (4Z,7Z,10Z,13Z,16Z,19Z)-docosahexaenoyl-CoA + 0.0004 (5Z,8Z,11Z)-eicosatrienoyl-CoA + 0.0116 (5Z,8Z,11Z,14Z,17Z)-eicosapentaenoyl-CoA + 0.0004 (6Z,9Z)-octadecadienoyl-CoA + 0.0025 (6Z,9Z,12Z,15Z)-octadecatetraenoyl-CoA + 0.0004 (6Z,9Z,12Z,15Z,18Z)-tetracosapentaenoyl-CoA + 0.0004 (6Z,9Z,12Z,15Z,18Z,21Z)-tetracosahexaenoyl-CoA + 0.0004 (7Z)-octadecenoyl-CoA + 0.0004 (7Z)-tetradecenoyl-CoA + 0.0014 (7Z,10Z,13Z,16Z)-docosatetraenoyl-CoA + 0.0059 (7Z,10Z,13Z,16Z,19Z)-docosapentaenoyl-CoA + 0.0004 (8Z,11Z)-eicosadienoyl-CoA + 0.0115 (8Z,11Z,14Z,17Z)-eicosatetraenoyl-CoA + 0.0004 (9E)-octadecenoyl-CoA + 0.0004 (9E)-tetradecenoyl-CoA + 0.0004 (9Z,12Z,15Z,18Z)-tetracosatetraenoyl-CoA + 0.0004 (9Z,12Z,15Z,18Z,21Z)-tetracosapentaenoyl-CoA + 0.0004 10,13,16,19-docosatetraenoyl-CoA + 0.0004 10,13,16-docosatrienoyl-CoA + 0.0004 12,15,18,21-tetracosatetraenoyl-CoA + 0.0004 13,16,19-docosatrienoyl-CoA + 0.0004 5-tetradecenoyl-CoA + 0.0004 7-hexadecenoyl-CoA + 0.0004 9-eicosenoyl-CoA + 0.0004 9-heptadecenoyl-CoA + 0.1083 arachidonyl-CoA + 0.025 cis-vaccenoyl-CoA + 0.0215 dihomo-gamma-linolenoyl-CoA + 0.0004 docosanoyl-CoA + 0.0004 eicosanoyl-CoA + 0.0029 gamma-linolenoyl-CoA + 0.0004 heneicosanoyl-CoA + 0.0004 heptadecanoyl-CoA + 0.0004 hexacosanoyl-CoA + 0.0004 hexacosenoyl-CoA + 0.0004 lauroyl-CoA + 0.0084 linolenoyl-CoA + 0.1915 linoleoyl-CoA + 0.0133 myristoyl-CoA + 0.0004 nonadecanoyl-CoA + 0.1545 oleoyl-CoA + 0.0219 palmitoleoyl-CoA + 0.222 palmitoyl-CoA + 0.0004 pentadecanoyl-CoA + 0.1498 stearoyl-CoA + 0.0004 tetracosanoyl-CoA + 0.0004 tricosanoyl-CoA + 0.0004 tridecanoyl-CoA in the cytosol. acyl-CoA pool formation and breakdown, no gene assigned. Closed in the default model.
- 0.0001 (10Z)-heptadecenoyl-CoA + 0.0001 (11Z)-docosenoyl-CoA + 0.0001 (11Z)-eicosenoyl-CoA + 0.0001 (11Z,14Z)-eicosadienoyl-CoA + 0.0001 (11Z,14Z,17Z)-eicosatrienoyl-CoA + 0.0001 (13Z)-docosenoyl-CoA + 0.0001 (13Z)-eicosenoyl-CoA + 0.0001 (13Z)-octadecenoyl-CoA + 0.0001 (13Z,16Z)-docosadienoyl-CoA + 0.0001 (15Z)-tetracosenoyl-CoA + 0.0016 (4Z,7Z,10Z,13Z,16Z)-docosapentaenoyl-CoA + 0.0081 (4Z,7Z,10Z,13Z,16Z,19Z)-docosahexaenoyl-CoA + 0.0001 (5Z,8Z,11Z)-eicosatrienoyl-CoA + 0.0003 (5Z,8Z,11Z,14Z,17Z)-eicosapentaenoyl-CoA + 0.0001 (6Z,9Z)-octadecadienoyl-CoA + 0.0025 (6Z,9Z,12Z,15Z)-octadecatetraenoyl-CoA + 0.0001 (6Z,9Z,12Z,15Z,18Z)-tetracosapentaenoyl-CoA + 0.0001 (6Z,9Z,12Z,15Z,18Z,21Z)-tetracosahexaenoyl-CoA + 0.0001 (7Z)-octadecenoyl-CoA + 0.0001 (7Z)-tetradecenoyl-CoA + 0.0032 (7Z,10Z,13Z,16Z)-docosatetraenoyl-CoA + 0.0018 (7Z,10Z,13Z,16Z,19Z)-docosapentaenoyl-CoA + 0.0001 (8Z,11Z)-eicosadienoyl-CoA + 0.0001 (8Z,11Z,14Z,17Z)-eicosatetraenoyl-CoA + 0.0001 (9E)-octadecenoyl-CoA + 0.0001 (9E)-tetradecenoyl-CoA + 0.0001 (9Z,12Z,15Z,18Z)-tetracosatetraenoyl-CoA + 0.0001 (9Z,12Z,15Z,18Z,21Z)-tetracosapentaenoyl-CoA + 0.0001 10,13,16,19-docosatetraenoyl-CoA + 0.0001 10,13,16-docosatrienoyl-CoA + 0.0001 12,15,18,21-tetracosatetraenoyl-CoA + 0.0001 13,16,19-docosatrienoyl-CoA + 0.0001 5-tetradecenoyl-CoA + 0.0229 7-hexadecenoyl-CoA + 0.0001 9-eicosenoyl-CoA + 0.0001 9-heptadecenoyl-CoA + 0.0521 arachidonyl-CoA + 0.0217 cis-vaccenoyl-CoA + 0.0023 dihomo-gamma-linolenoyl-CoA + 0.0001 docosanoyl-CoA + 0.0001 eicosanoyl-CoA + 0.003 gamma-linolenoyl-CoA + 0.0001 heneicosanoyl-CoA + 0.0001 heptadecanoyl-CoA + 0.0001 hexacosanoyl-CoA + 0.0001 hexacosenoyl-CoA + 0.0001 lauroyl-CoA + 0.0119 linolenoyl-CoA + 0.281 linoleoyl-CoA + 0.0024 myristoyl-CoA + 0.0001 nonadecanoyl-CoA + 0.4226 oleoyl-CoA + 0.0001 palmitoleoyl-CoA + 0.12 palmitoyl-CoA + 0.0001 pentadecanoyl-CoA + 0.0384 stearoyl-CoA + 0.0001 tetracosanoyl-CoA + 0.0001 tricosanoyl-CoA + 0.0001 tridecanoyl-CoA → acyl-CoA-bile-PC pool in the cytosol. MAR00553, no gene assigned. PMID 3111757.
- cholesterol-ester pool ⇌ 0.0004 cholesterol-ester-10,13,16,19-docosa + 0.0004 cholesterol-ester-10,13,16-docosa + 0.0004 cholesterol-ester-10-hepta + 0.0004 cholesterol-ester-11,14,17-eico + 0.0004 cholesterol-ester-11,14-eicosa + 0.0004 cholesterol-ester-11-docose + 0.0004 cholesterol-ester-11-eico + 0.0004 cholesterol-ester-12,15,18,21-tetracosa + 0.0004 cholesterol-ester-13,16,19-doco + 0.0004 cholesterol-ester-13,16-docosa + 0.0004 cholesterol-ester-13-docose + 0.0004 cholesterol-ester-13-eicose + 0.0004 cholesterol-ester-13-octade + 0.0004 cholesterol-ester-15-tetra + 0.0278 cholesterol-ester-4,7,10,13,16,19-doco + 0.0038 cholesterol-ester-4,7,10,13,16-docosa + 0.0116 cholesterol-ester-5,8,11,14,17-eico + 0.0004 cholesterol-ester-5,8,11-eico + 0.0004 cholesterol-ester-5-tetra + 0.0004 cholesterol-ester-6,9,12,15,18,21-tetra + 0.0004 cholesterol-ester-6,9,12,15,18-tetraco + 0.0025 cholesterol-ester-6,9,12,15-octa + 0.0004 cholesterol-ester-6,9-octa + 0.0059 cholesterol-ester-7,10,13,16,19-docosa + 0.0014 cholesterol-ester-7,10,13,16-docosa + 0.0004 cholesterol-ester-7-hexa + 0.0004 cholesterol-ester-7-octade + 0.0004 cholesterol-ester-7-tetrade + 0.0115 cholesterol-ester-8,11,14,17-eico + 0.0004 cholesterol-ester-8,11-eico + 0.0004 cholesterol-ester-9,12,15,18,21-tetra + 0.0004 cholesterol-ester-9,12,15,18-tetraco + 0.0004 cholesterol-ester-9-eicose + 0.0004 cholesterol-ester-9-heptade + 0.0004 cholesterol-ester-9-octa + 0.0004 cholesterol-ester-9-tetrade + 0.1083 cholesterol-ester-arach + 0.025 cholesterol-ester-cis-vac + 0.0215 cholesterol-ester-dihomo-gamma + 0.0004 cholesterol-ester-docosa + 0.0004 cholesterol-ester-eico + 0.0029 cholesterol-ester-gamma-lin + 0.0004 cholesterol-ester-heneico + 0.0004 cholesterol-ester-hepta + 0.0004 cholesterol-ester-hexacosa + 0.0004 cholesterol-ester-hexecose + 0.0004 cholesterol-ester-laur + 0.1915 cholesterol-ester-lin + 0.0084 cholesterol-ester-linolen + 0.0133 cholesterol-ester-myrist + 0.0004 cholesterol-ester-nanode + 0.1545 cholesterol-ester-ol + 0.222 cholesterol-ester-palm + 0.0219 cholesterol-ester-palmn + 0.0004 cholesterol-ester-penta + 0.1498 cholesterol-ester-stea + 0.0004 cholesterol-ester-tetraco + 0.0004 cholesterol-ester-trico + 0.0004 cholesterol-ester-tridec in the endoplasmic reticulum. cholesterol-ester pool formation and breakdown, no gene assigned.
- 0.19 1,2-diacylglycerol-LD-TAG pool + 0.0014 1-acyl-PE pool + 0.0024 1-radyl-2-acyl-sn-glycero-3-phosphocholine + 0.0006 2-lysolecithin pool + 0.005 cholesterol + 0.34 cholesterol-ester pool + 0.0008 O-1-alk-1-enyl-2-acyl-sn-glycero-3-phosphoethanolamine + 0.0092 PC-LD pool + 0.0034 PE-LD pool + 0.0016 PI pool + 0.0002 PS-LD pool + 0.0004 SM pool + 0.44 TAG-LD pool + 0.005 fatty acid pool → lipid droplet in the cytosol. MAR00031, encoded by PLIN3 or FITM1 or PLIN2 or PLIN1 or PLIN4 or BSCL2 or CIDEA or FITM2. Closed in the default model.
- lipid droplet → 0.19 1,2-diacylglycerol-LD-TAG pool + 0.0014 1-acyl-PE pool + 0.0024 1-radyl-2-acyl-sn-glycero-3-phosphocholine + 0.0006 2-lysolecithin pool + 0.005 cholesterol + 0.34 cholesterol-ester pool + 0.0008 O-1-alk-1-enyl-2-acyl-sn-glycero-3-phosphoethanolamine + 0.0092 PC-LD pool + 0.0034 PE-LD pool + 0.0016 PI pool + 0.0002 PS-LD pool + 0.0004 SM pool + 0.44 TAG-LD pool + 0.005 fatty acid pool in the cytosol. MAR00032, encoded by PRKACA or PRKACB or PRKACG or FABP4 or PPP1CA or PPP1CC or PPP1CB. Closed in the default model.
- fatty acid pool ⇌ 0.0004 (10Z)-heptadecenoic acid + 0.0004 (11Z,14Z)-eicosadienoic acid + 0.0004 (11Z,14Z,17Z)-eicosatrienoic acid + 0.0004 (13Z)-eicosenoic acid + 0.0004 (13Z)-octadecenoic acid + 0.0004 (13Z,16Z)-docosadienoic acid + 0.0038 (4Z,7Z,10Z,13Z,16Z)-DPA + 0.0004 (6Z,9Z)-octadecadienoic acid + 0.0004 (6Z,9Z,12Z,15Z,18Z)-TPA + 0.0004 (6Z,9Z,12Z,15Z,18Z,21Z)-THA + 0.0004 (7Z)-octadecenoic acid + 0.0004 (7Z)-tetradecenoic acid + 0.0004 (9E)-tetradecenoic acid + 0.0004 (9Z,12Z,15Z,18Z)-TTA + 0.0004 (9Z,12Z,15Z,18Z,21Z)-TPA + 0.0004 10,13,16,19-docosatetraenoic acid + 0.0004 10,13,16-docosatriynoic acid + 0.0004 12,15,18,21-tetracosatetraenoic acid + 0.0004 13,16,19-docosatrienoic acid + 0.0004 7-palmitoleic acid + 0.0004 8,11-eicosadienoic acid + 0.0004 9-eicosenoic acid + 0.0004 9-heptadecylenic acid + 0.0014 adrenic acid + 0.1083 arachidonate + 0.0004 behenic acid + 0.0004 cerotic acid + 0.0004 cis-cetoleic acid + 0.0004 cis-erucic acid + 0.0004 cis-gondoic acid + 0.025 cis-vaccenic acid + 0.0278 DHA + 0.0215 dihomo-gamma-linolenate + 0.0059 DPA + 0.0004 eicosanoate + 0.0004 elaidate + 0.0116 EPA + 0.0029 gamma-linolenate + 0.0004 henicosanoic acid + 0.0004 lauric acid + 0.0004 lignocerate + 0.1915 linoleate + 0.0084 linolenate + 0.0004 margaric acid + 0.0004 mead acid + 0.0133 myristic acid + 0.0004 nervonic acid + 0.0004 nonadecylic acid + 0.1545 oleate + 0.0115 omega-3-arachidonic acid + 0.222 palmitate + 0.0219 palmitolate + 0.0004 pentadecylic acid + 0.0004 physeteric acid + 0.1498 stearate + 0.0025 stearidonic acid + 0.0004 tricosanoic acid + 0.0004 tridecylic acid + 0.0004 ximenic acid in the cytosol. Fatty acid pool formation and breakdown, no gene assigned.

Genes: MGLL, ABHD12, ABHD6, LPL, PLIN3, FITM1, PLIN2, PLIN1, PLIN4, BSCL2, CIDEA, FITM2, PRKACA, PRKACB, PRKACG, FABP4, PPP1CA, PPP1CC, PPP1CB